Methionine and cysteine metabolism in Staphylococcus aureus M1450
Subsystem of AGORA2 Staphylococcus aureus M1450, a genome-scale metabolic model of Staphylococcus aureus M1450, version 2.01. It holds 19 reactions and 20 genes.

- 5 Methyltetrahydropteroyltri L glutamate + S-Adenosyl-L-homocysteine + H+ <=> S-Adenosyl-L-methionine + Tetrahydropteroyltri L glutamate in the cytosol. Methyltransferase (EC 2.1.1.-), encoded by U95_RS16840. MetaNetX MNXR29256.
- S-Adenosyl-L-homocysteine + H2O <=> Adenine + S-Ribosyl-L-homocysteine in the cytosol. S-adenosylhomocysteine nucleosidase reversible (EC 3.2.2.9), encoded by U95_RS09320 and U95_RS09320. MetaNetX MNXR579.
- S-Ribosyl-L-homocysteine => 4,5-dihydroxy-2,3-pentanedione + L-homocysteine in the cytosol. S-ribosylhomocysteine cleavage enzyme (EC 4.4.1.21), encoded by U95_RS12305. MetaNetX MNXR4623.
- L-homocysteine + L-serine => L-cystathionine + H2O in the cytosol. Cystathionine Beta-Synthase (EC 4.2.1.22), encoded by 1158493.3.2606_8.peg or 1158493.3.2661_5.peg. Rhea 10115; KEGG R01290; MetaNetX MNXR97019.
- L-cystathionine + H2O => 2-Oxobutanoate + L-cysteine + Ammonium in the cytosol. Cystathionine G-Lyase (EC 4.4.1.1), encoded by U95_RS17220. Rhea 14008; KEGG R01001; MetaNetX MNXR97012.
- H2O + O-Succinyl-L-homoserine <=> 2-Oxobutanoate + H+ + Ammonium + Succinate in the cytosol. O-succinylhomoserine lyase (elimination), reversible (EC 4.2.99.9), encoded by U95_RS16855. MetaNetX MNXR84197.
- L-cysteine + O-Succinyl-L-homoserine <=> L-cystathionine + H+ + Succinate in the cytosol. O-succinylhomoserine lyase reversible (EC 4.2.99.9), encoded by U95_RS16855. MetaNetX MNXR15065.
- L-cystathionine + H2O => L-homocysteine + Ammonium + Pyruvate in the cytosol. cystathionine b-lyase (EC 4.4.1.8), encoded by U95_RS16850. MetaNetX MNXR93712.
- 5-Methyltetrahydrofolate + L-homocysteine => H+ + L-methionine + 5,6,7,8-Tetrahydrofolate in the cytosol. Methionine Synthase (EC 2.1.1.13), no gene assigned. Rhea 11175; KEGG R00946; MetaNetX MNXR101481.
- ATP + H2O + L-methionine => S-Adenosyl-L-methionine + phosphate + Diphosphate in the cytosol. Methionine Adenosyltransferase (EC 2.5.1.6), encoded by U95_RS10200. Rhea 21083; KEGG R00177; MetaNetX MNXR101407.
- L-Methionine Sulfoxide + Reduced thioredoxin <=> H2O + L-methionine + Oxidized thioredoxin in the cytosol. L-methionine-S-oxide reductase, reversible (EC 1.8.4.13, 1.8.4.14), encoded by U95_RS08475 or U95_RS14890. MetaNetX MNXR83306.
- O-Acetyl-L-serine + Reduced thioredoxin + thiosulfate(2-) <=> Acetate + L-cysteine + H+ + Sulfite + Oxidized thioredoxin in the cytosol. cysteine synthase (Thiosulfate) (EC 2.5.1.47), encoded by U95_RS15670 or U95_RS17490. MetaNetX MNXR82091.
- L-cysteine + H2O => Hydrogen sulfide + Ammonium + Pyruvate in the cytosol. Cysteine Desulfhydrase (EC 4.4.1.1), encoded by U95_RS17220 or U95_RS16850. MetaNetX MNXR82085.
- O-Acetyl-L-serine + Hydrogen sulfide => Acetate + L-cysteine + H+ in the cytosol. cysteine synthase (EC 2.5.1.47), encoded by 1158493.3.2606_8.peg or 1158493.3.2661_5.peg. MetaNetX MNXR30965.
- O-Acetyl-L-homoserine + L-cysteine => Acetate + L-cystathionine + H+ in the cytosol. O-Acetyl-L-homoserine succinate-lyase (adding cysteine) (EC 2.5.1.48), encoded by 1158493.3.2532.peg. MetaNetX MNXR79604.
- 5 Methyltetrahydropteroyltri L glutamate + L-homocysteine => L-methionine + Tetrahydropteroyltri L glutamate in the cytosol. 5 methyltetrahydropteroyltriglutamate homocysteine S methyltransferase (EC 2.1.1.14), encoded by 1158493.3.2529_18.peg. MetaNetX MNXR7613.
- Acetyl-CoA + L-homoserine <=> O-Acetyl-L-homoserine + CoA in the cytosol. homoserine O-trans-acetylase (EC 2.3.1.31), encoded by 1158493.3.2194.peg. MetaNetX MNXR3046.
- Acetyl-CoA + L-serine => O-Acetyl-L-serine + CoA in the cytosol. Serine acetyltransferase (EC 2.3.1.30), encoded by 1158493.3.15_1.peg or 1158493.3.837_3.peg. MetaNetX MNXR4808.
- L-serine => Ammonium + Pyruvate in the cytosol. L-Serine Ammonia-Lyase Ec:4.3.1.17, encoded by U95_RS14245 and U95_RS14240. MetaNetX MNXR84190.

Genes: U95_RS16840, U95_RS09320, U95_RS17220, U95_RS16850, 1158493.3.2606_8.peg, 1158493.3.2661_5.peg, U95_RS15670, U95_RS17490, 1158493.3.2194.peg, U95_RS10200, 1158493.3.2532.peg, U95_RS08475, U95_RS14890, 1158493.3.2529_18.peg, U95_RS12305, 1158493.3.15_1.peg, 1158493.3.837_3.peg, U95_RS16855, U95_RS14245, U95_RS14240